One subsystem of AGORA2 Lactobacillus nov ERR2221384, a genome-scale metabolic model of Lactobacillus nov ERR2221384, version 2.01: 18 reactions and 3 genes.
Reactions are grouped by the subsystem they have in other AGORA2 strains.

1. Hydrolysis of L-alanyl-L-aspartate, EC 3.4.11.23
   L-alanyl-L-aspartate + H2O ⇌ L-alanine + L-aspartate  (cytoplasm)
   Genes: ERR2221384.contigs.RAST.CDS.1520 or ERR2221384.contigs.RAST.CDS.967 or ERR2221384.contigs.RAST.CDS.682

2. Hydrolysis of L-alanyl-L-glutamine, EC 3.4.11.23
   L-alanyl-L-glutamine + H2O ⇌ L-alanine + L-glutamine  (cytoplasm)
   Genes: ERR2221384.contigs.RAST.CDS.1520 or ERR2221384.contigs.RAST.CDS.967 or ERR2221384.contigs.RAST.CDS.682

3. Hydrolysis of L-alanyl-L-glutamate, EC 3.4.11.23
   L-alanyl-L-glutamate + H2O ⇌ L-alanine + L-glutamate  (cytoplasm)
   Genes: ERR2221384.contigs.RAST.CDS.1520 or ERR2221384.contigs.RAST.CDS.967 or ERR2221384.contigs.RAST.CDS.682

4. Hydrolysis of L-alanylglycine, EC 3.4.11.23
   L-alanylglycine + H2O ⇌ L-alanine + Glycine  (cytoplasm)
   Genes: ERR2221384.contigs.RAST.CDS.1520 or ERR2221384.contigs.RAST.CDS.682 or ERR2221384.contigs.RAST.CDS.967

5. Hydrolysis of L-alanyl-L-histidine, EC 3.4.11.23
   L-alanyl-L-histidine + H2O ⇌ L-alanine + L-histidine  (cytoplasm)
   Genes: ERR2221384.contigs.RAST.CDS.1520 or ERR2221384.contigs.RAST.CDS.967 or ERR2221384.contigs.RAST.CDS.682

6. Hydrolysis of L-alanyl-L-leucine, EC 3.4.11.23
   L-alanyl-L-leucine + H2O ⇌ L-alanine + L-leucine  (cytoplasm)
   Genes: ERR2221384.contigs.RAST.CDS.1520 or ERR2221384.contigs.RAST.CDS.967 or ERR2221384.contigs.RAST.CDS.682

7. Hydrolysis of L-alanyl-L-threonine, EC 3.4.11.23
   L-alanyl-L-threonine + H2O ⇌ L-alanine + L-threonine  (cytoplasm)
   Genes: ERR2221384.contigs.RAST.CDS.1520 or ERR2221384.contigs.RAST.CDS.682 or ERR2221384.contigs.RAST.CDS.967

8. Hydrolysis of L-methionyl-L-alanine, EC 3.4.11.23
   H2O + L-methionyl-L-alanine ⇌ L-alanine + L-methionine  (cytoplasm)
   Genes: ERR2221384.contigs.RAST.CDS.1520 or ERR2221384.contigs.RAST.CDS.967 or ERR2221384.contigs.RAST.CDS.682

9. Hydrolysis of Glycyl-L-methionine, EC 3.4.11.23
   Glycyl-L-methionine + H2O ⇌ Glycine + L-methionine  (cytoplasm)
   Genes: ERR2221384.contigs.RAST.CDS.1520 or ERR2221384.contigs.RAST.CDS.967 or ERR2221384.contigs.RAST.CDS.682

10. Hydrolysis of Glycyl-L-asparagine, EC 3.4.11.23
   Glycyl-L-asparagine + H2O ⇌ L-asparagine + Glycine  (cytoplasm)
   Genes: ERR2221384.contigs.RAST.CDS.1520 or ERR2221384.contigs.RAST.CDS.682 or ERR2221384.contigs.RAST.CDS.967

11. Hydrolysis of Glycyl-L-aspartate, EC 3.4.11.23
   Glycyl-L-aspartate + H2O ⇌ L-aspartate + Glycine  (cytoplasm)
   Genes: ERR2221384.contigs.RAST.CDS.1520 or ERR2221384.contigs.RAST.CDS.967 or ERR2221384.contigs.RAST.CDS.682

12. Hydrolysis of Glycyl-L-glutamine, EC 3.4.11.23
   Glycyl-L-glutamine + H2O ⇌ L-glutamine + Glycine  (cytoplasm)
   Genes: ERR2221384.contigs.RAST.CDS.1520 or ERR2221384.contigs.RAST.CDS.682 or ERR2221384.contigs.RAST.CDS.967

13. Hydrolysis of Glycyl-L-glutamate, EC 3.4.11.23
   Glycyl-L-glutamate + H2O ⇌ L-glutamate + Glycine  (cytoplasm)
   Genes: ERR2221384.contigs.RAST.CDS.1520 or ERR2221384.contigs.RAST.CDS.682 or ERR2221384.contigs.RAST.CDS.967

14. Hydrolysis of Glycylleucine, EC 3.4.11.2
   Glycylleucine + H2O ⇌ Glycine + L-leucine  (cytoplasm)
   Genes: ERR2221384.contigs.RAST.CDS.1520 or ERR2221384.contigs.RAST.CDS.967 or ERR2221384.contigs.RAST.CDS.682

15. Hydrolysis of Glycylphenylalanine, EC 3.4.11.2
   Glycylphenylalanine + H2O ⇌ Glycine + L-phenylalanine  (cytoplasm)
   Genes: ERR2221384.contigs.RAST.CDS.1520 or ERR2221384.contigs.RAST.CDS.682 or ERR2221384.contigs.RAST.CDS.967

16. Hydrolysis of Prolylglycine, EC 3.4.13.18
   Glycylproline + H2O ⇌ Glycine + L-proline  (cytoplasm)
   Genes: ERR2221384.contigs.RAST.CDS.1520 or ERR2221384.contigs.RAST.CDS.682 or ERR2221384.contigs.RAST.CDS.967

17. Hydrolysis of Glycyl-L-tyrosine, EC 3.4.11.23
   Glycyl-L-tyrosine + H2O ⇌ Glycine + L-tyrosine  (cytoplasm)
   Genes: ERR2221384.contigs.RAST.CDS.1520 or ERR2221384.contigs.RAST.CDS.682 or ERR2221384.contigs.RAST.CDS.967

18. Gly-Cys aminopeptidase
   Gly-Cys + H2O → L-cysteine + Glycine  (cytoplasm)
   Genes: ERR2221384.contigs.RAST.CDS.1520 or ERR2221384.contigs.RAST.CDS.967 or ERR2221384.contigs.RAST.CDS.682

Subsystem: Peptide metabolism